Cysteine and methionine metabolism in Sphingomonas phyllosphaerae
Subsystem of Sphingomonas_phyllosphaerae_5_2_SEED_model (roschlec/phdproject), a genome-scale metabolic model of Sphingomonas phyllosphaerae. It holds 18 reactions and 26 genes.
The model file names no subsystems; reactions are grouped by the subsystem or pathway that their identifiers have in BiGG, VMH, KEGG or MetaCyc, so a group may be only a fragment of its pathway.

1. acetyl CoA L serine O acetyltransferase, EC 2.3.1.30
   Acetyl-CoA + L-Serine -> CoA + O-Acetyl-L-serine  (cytosol_0)
   Genes: fig|6666666.260994.peg.9 or fig|6666666.260994.peg.268 or fig|6666666.260994.peg.2123

2. O3 acetyl L serine hydrogen sulfide 2 amino 2 carboxyethyltransferase, EC 2.5.1.47, 2.5.1.65
   H2S + O-Acetyl-L-serine -> Acetate + L-Cysteine  (cytosol_0)
   Genes: (fig|6666666.260994.peg.1769 or fig|6666666.260994.peg.2963) or fig|6666666.260994.peg.461

3. O-Acetyl-L-homoserine succinate-lyase (adding cysteine), EC 2.5.1.48
   L-Cysteine + O-Acetyl-L-homoserine <-> Acetate + H+ + Cystathionine  (cytosol_0)
   Genes: fig|6666666.260994.peg.1630

4. L Cysteine hydrogen sulfide lyase deaminating pyruvate forming, EC 4.1.99.1, 4.4.1.1, 4.4.1.28
   H2O + L-Cysteine -> NH3 + Pyruvate + H+ + H2S  (cytosol_0)
   Genes: fig|6666666.260994.peg.442

5. 3-Mercaptopyruvate:cyanide sulfurtransferase, EC 2.8.1.2
   Sulfite + Mercaptopyruvate <-> Pyruvate + H2S2O3  (cytosol_0)
   Genes: fig|6666666.260994.peg.564

6. 3-sulfolactate bisulfite-lyase, EC 4.4.1.24
   3-Sulfolactate <-> Pyruvate + Sulfite  (cytosol_0)
   Genes: fig|6666666.260994.peg.1627

7. O acetyl L homoserine acetate lyase L homocysteine forming
   H2S2O3 + O-Acetyl-L-homoserine + trdrd -> Acetate + H+ + Sulfite + Homocysteine + trdox  (cytosol_0)
   Genes: fig|6666666.260994.peg.479 or fig|6666666.260994.peg.1038 or fig|6666666.260994.peg.611

8. 5-Methyltetrahydrofolate:L-homocysteine S-methyltransferase, EC 2.1.1.13
   Homocysteine + 5-Methyltetrahydrofolate <-> L-Methionine + Tetrahydrofolate  (cytosol_0)
   Genes: fig|6666666.260994.peg.2917 or fig|6666666.260994.peg.2919

9. ATP L methionine S adenosyltransferase, EC 2.5.1.6
   H2O + ATP + L-Methionine -> Phosphate + PPi + S-Adenosyl-L-methionine + H+  (cytosol_0)
   Genes: fig|6666666.260994.peg.3311

10. L-methionine:oxidized-thioredoxin S-oxidoreductase, EC 1.8.4.13, 1.8.4.14
   H2O + L-Methionine + trdox <-> L-Methionine S-oxide + trdrd  (cytosol_0)
   Genes: fig|6666666.260994.peg.2889 or fig|6666666.260994.peg.3443

11. S-Adenosyl-L-homocysteine hydrolase, EC 3.3.1.1
   H2O + S-Adenosyl-homocysteine <-> Homocysteine + Adenosine  (cytosol_0)
   Genes: fig|6666666.260994.peg.1659

12. O4 succinyl L homoserine hydrogen sulfide S 3 amino 3 carboxypropyltransferase, EC 2.5.1.-, 2.5.1.48
   H2S + O-Succinyl-L-homoserine -> Succinate + Homocysteine  (cytosol_0)
   Genes: fig|6666666.260994.peg.611 or fig|6666666.260994.peg.479 or fig|6666666.260994.peg.1038

13. O acetyl L homoserine hydrogen sulfide S 3 amino 3 carboxypropyltransferase, EC 2.5.1.49, 4.2.99.10
   H2S + O-Acetyl-L-homoserine -> Acetate + Homocysteine  (cytosol_0)
   Genes: fig|6666666.260994.peg.611 or fig|6666666.260994.peg.1038 or fig|6666666.260994.peg.479

14. O Succinyl L homoserine succinate lyase deaminating 2 oxobutanoate forming, EC 2.5.1.48, 4.3.1.-
   H2O + O-Succinyl-L-homoserine -> NH3 + Succinate + H+ + 2-Oxobutyrate  (cytosol_0)
   Genes: fig|6666666.260994.peg.1630

15. Acetyl-CoA:L-homoserine O-acetyltransferase, EC 2.3.1.31
   Acetyl-CoA + L-Homoserine -> CoA + O-Acetyl-L-homoserine  (cytosol_0)
   Genes: (fig|6666666.260994.peg.125 or fig|6666666.260994.peg.1281) or fig|6666666.260994.peg.1667

16. 3-Mercaptolactate:NAD+ oxidoreductase, EC 1.1.1.27
   NAD + 3-Mercaptolactate <-> NADH + H+ + Mercaptopyruvate  (cytosol_0)
   Genes: fig|6666666.260994.peg.989 or fig|6666666.260994.peg.366

17. S-Adenosylmethioninamine:putrescine 3-aminopropyltransferase, EC 2.5.1.16
   Putrescine + S-Adenosylmethioninamine -> H+ + 5-Methylthioadenosine + Spermidine  (cytosol_0)
   Genes: fig|6666666.260994.peg.672

18. S methyl 5 thioadenosine phosphate S methyl 5 thio alpha D ribosyl transferase, EC 2.4.2.28
   Phosphate + 5-Methylthioadenosine <-> Adenine + methylthioribose-1-phosphate  (cytosol_0)
   Genes: fig|6666666.260994.peg.2990